Cysteine Metabolism in Ralstonia pickettii 12J
Subsystem of EMBL GEMs Ralstonia pickettii 12J, a genome-scale metabolic model of Ralstonia pickettii 12J. It holds 12 reactions and 18 genes.
The model file names no subsystems; reactions are grouped by the subsystem or pathway that their identifiers have in BiGG, VMH, KEGG or MetaCyc, so a group may be only a fragment of its pathway.

1. Alanyl aminopeptidase (cys-gly), EC 3.4.13.18
   Cys-Gly + H2O -> L-Cysteine + Glycine  (cytosol)
   Genes: D7S52_RS00860 [WP_004635713_1] or WP_009241110.1 or WP_009241282.1 or WP_012430640.1

2. Cysteine Desulfhydrase, EC 4.4.1.8
   L-Cysteine + H2O -> Hydrogen sulfide + Ammonium + Pyruvate  (cytosol)
   Genes: WP_012435880.1 or WP_012435939.1

3. Cysteine synthase, EC 2.5.1.65
   O-Acetyl-L-serine + Hydrogen sulfide -> Acetate + L-Cysteine + H+  (cytosol)
   Genes: WP_012435143.1 or WP_024541702.1

4. Cysteine desulfurase
   L-Cysteine -> L-Alanine + Sulfur  (cytosol)
   Genes: D7S52_RS00860 [WP_004635713_1]

5. Sulfate adenyltransferase, EC 2.7.7.4
   ATP + GTP + H2O + Sulfate -> Adenosine 5'-phosphosulfate + GDP + Phosphate + Diphosphate  (cytosol)
   Genes: WP_004634449.1 or (WP_009241284.1 and WP_009241285.1)

6. Adenylyl-sulfate kinase, EC 2.7.1.25
   Adenosine 5'-phosphosulfate + ATP -> ADP + H+ + 3'-Phosphoadenylyl sulfate  (cytosol)
   Genes: WP_024542202.1 or (WP_009241284.1 and WP_009241285.1)

7. Phosphoadenylyl-sulfate reductase (thioredoxin), EC 1.8.4.8
   3'-Phosphoadenylyl sulfate + Reduced thioredoxin -> 2 H+ + Adenosine 3',5'-bisphosphate + Sulfite + Oxidized thioredoxin  (cytosol)
   Genes: trxA [WP_004626253_1] or WP_012435099.1

8. 3',5'-bisphosphate nucleotidase, EC 3.1.3.7
   H2O + Adenosine 3',5'-bisphosphate -> AMP + Phosphate  (cytosol)

9. Phosphoadenylyl-sulfate reductase (glutaredoxin), EC 1.8.4.8
   Glutaredoxin (reduced) + 3'-Phosphoadenylyl sulfate -> Glutaredoxin (oxidized) + 2 H+ + Adenosine 3',5'-bisphosphate + Sulfite  (cytosol)
   Genes: grxC [WP_004633497_1] or WP_004634690.1

10. Serine O-acetyltransferase, EC 2.3.1.30
   Acetyl-CoA + L-Serine <-> O-Acetyl-L-serine + Coenzyme A  (cytosol)
   Genes: WP_012435287.1

11. O-acetyl-L-serine sulfhydrylase, EC 2.5.1.47
   O-Acetyl-L-serine + Thiosulfate -> Acetate + S-Sulfo-L-cysteine  (cytosol)
   Genes: WP_012430687.1 or WP_012435143.1

12. S-sulfo-L-cysteine sulfite lyase
   2 Reduced glutathione + S-Sulfo-L-cysteine -> L-Cysteine + Oxidized glutathione + H+ + Sulfite  (cytosol)